AGORA2 Pseudomonas aeruginosa 39016: Phenylpropanoid biosynthesis
Organism: Pseudomonas aeruginosa 39016
4 reactions and 2 genes.
Reactions are grouped by the subsystem they have in other AGORA2 strains.

reaction | equation | compartment | EC | gene rule | PMID
CALDHOR: Coniferyl aldehyde:NADP oxidoreductase | Coniferaldehyde + H2O + NADP+ ⇌ Ferulate + 2 H+ + NADPH | cytoplasm | - | PA39016_RS27055 or WP_003095001.1 | -
CALDOR: Coniferyl aldehyde:NAD oxidoreductase | Coniferaldehyde + H2O + NAD+ ⇌ Ferulate + 2 H+ + NADH | cytoplasm | - | PA39016_RS27055 or WP_003095001.1 | -
SALDOR: sinapoyl aldehyde:NADP oxidoreductase | H2O + NADP+ + Sinapaldehyde ⇌ 2 H+ + NADPH + Sinapate | cytoplasm | - | WP_003095001.1 or PA39016_RS27055 | -
SPLALDOR: sinapoyl aldehyde:NAD oxidoreductase | H2O + NAD+ + Sinapaldehyde ⇌ 2 H+ + NADH + Sinapate | cytoplasm | - | PA39016_RS27055 or WP_003095001.1 | -